One subsystem of Path2Models BMID000000142097, a genome-scale metabolic model of Sulfolobus acidocaldarius N8: 1 reaction and 2 genes.
The model assigns no subsystems; reactions are grouped by the KEGG pathway of their KEGG reaction, so a group may be only a fragment of its pathway. Arrows are two-way because the pipeline did not curate directions.

1. sedoheptulose-7-phosphate:D-glyceraldehyde-3-phosphate glycolaldehydetransferase, EC 2.2.1.-, 2.2.1.1
   sedoheptulose 7-phosphate(2-) + 1-deoxy-1-imino-D-erythrose 4-phosphate ⇌ 3-amino-3-deoxy-D-fructose 6-phosphate + D-ribose 5-phosphate  (intracellular)
   Genes: SACN8_RS00865 or SACN8_RS00870

Genes: SACN8_RS00865, SACN8_RS00870

Subsystem: Biosynthesis of ansamycins